One subsystem of 23974 (SBRG/Pseudomonas_putida_GEMs), a genome-scale metabolic model of an organism or community that the file does not name: 5 reactions and 4 genes.
The model file names no subsystems; reactions are grouped by the subsystem or pathway that their identifiers have in BiGG, VMH, KEGG or MetaCyc, so a group may be only a fragment of its pathway.

1. acetoacetyl CoA synthetase, EC 6.2.1.16
   Acetoacetate + ATP + CoA → Acetoacetyl-CoA + AMP + Diphosphate  (cytosol)
   Genes: PP_3071

2. acetyl CoA synthase propionate, EC 6.2.1.1
   ATP + CoA + Propionate (n-C3:0) → AMP + Propanoyl-CoA + Diphosphate  (cytosol)
   Genes: PP_2351

3. S Methylmalonate semialdehydeNAD oxidoreductase CoA propanoylating, EC 1.2.1.27
   CoA + (S)-Methylmalonate semialdehyde + NAD+ → CO2 + NADH + Propanoyl-CoA  (cytosol)
   Genes: PP_4667

4. 2 HydroxybutyrateNAD oxidoreductase, EC 1.1.1.27
   2 Hydroxybutyrate + NAD+ ⇌ 2-Oxobutanoate + H+ + NADH  (cytosol)

5. 3-hydroxypropionate dehydrogenase, EC 1.1.1.59
   3-Hydroxypropanoate + NAD+ → H+ + Malonate semialdehyde + NADH  (cytosol)
   Genes: 31800_02461

Genes: PP_3071, PP_2351, PP_4667, 31800_02461

Subsystem: Propanoate metabolism